A KEGG organism pathway
Organism: Saccharolobus solfataricus SARC-B (Prokaryotes > Archaea > Thermoproteota > Saccharolobus)
Genes are placed on KEGG's reference pathway by orthology. The organism may not use every step.

Reaction sequence 1:
(1) Propanoyl-CoA => (S)-Methylmalonyl-CoA. ATP + Propanoyl-CoA + HCO3- <=> ADP + Orthophosphate + (S)-Methylmalonyl-CoA (R01859, EC 6.4.1.3). Catalysed by acetyl-CoA/propionyl-CoA carboxylase: SULB_0262; acetyl-CoA/propionyl-CoA carboxylase: SULB_0260; biotin carboxyl carrier protein: SULB_0261.
(2) (S)-Methylmalonyl-CoA => (R)-Methylmalonyl-CoA. (R)-Methylmalonyl-CoA <=> (S)-Methylmalonyl-CoA (R02765, EC 5.1.99.1). Catalysed by methylmalonyl-CoA/ethylmalonyl-CoA epimerase: mce (SULB_0223).
(3) (R)-Methylmalonyl-CoA <=> Succinyl-CoA (R00833, EC 5.4.99.2). Catalysed by methylmalonyl-CoA mutase, N-terminal domain: SULB_0222; methylmalonyl-CoA mutase, C-terminal domain: SULB_0078.

Reaction sequence 2 (genes listed for only part of it):
(1) Acetyl-CoA + Oxaloacetate <=> Citrate. Citrate + CoA <=> Acetyl-CoA + H2O + Oxaloacetate (R00351, EC 2.3.3.1). Catalysed by citrate synthase: SULB_0395.
(2) Citrate <=> cis-Aconitate. Citrate <=> cis-Aconitate + H2O (R01325, EC 4.2.1.3). Catalysed by aconitate hydratase A / 2-methylisocitrate dehydratase: acnA (SULB_2101).
(3) cis-Aconitate <=> Isocitrate. Isocitrate <=> cis-Aconitate + H2O (R01900, EC 4.2.1.3). Catalysed by aconitate hydratase A / 2-methylisocitrate dehydratase: acnA.
(4) Isocitrate => Glyoxylate. Reaction R00479. No gene is listed for this step.
(5) Acetyl-CoA + Glyoxylate => (S)-Malate. Reaction R00472 or R00473 then R10612. No gene is listed for this step.
(6) (S)-Malate <=> Oxaloacetate. (S)-Malate + NAD+ <=> Oxaloacetate + NADH + H+ (R00342, EC 1.1.1.37). Catalysed by malate dehydrogenase: SULB_0391.

Further reactions:
Acetyl-CoA => Acetoacetyl-CoA. 2 Acetyl-CoA <=> CoA + Acetoacetyl-CoA (R00238, EC 2.3.1.9). Catalysed by acetyl-CoA C-acetyltransferase: SULB_0181, SULB_0431, SULB_0501, SULB_0670, SULB_1636, SULB_2803, SULB_2804.
(R)-3-Hydroxybutanoyl-CoA => Crotonoyl-CoA. (R)-3-Hydroxybutanoyl-CoA <=> Crotonoyl-CoA + H2O (R03027, EC 4.2.1.55). Catalysed by 3-hydroxybutyryl-CoA dehydratase: SULB_2155.
(2S)-Ethylmalonyl-CoA <=> (2R)-Ethylmalonyl-CoA (R09979, EC 5.1.99.1). Catalysed by methylmalonyl-CoA/ethylmalonyl-CoA epimerase: mce.
2-Phosphoglycolate => Glycolate. 2-Phosphoglycolate + H2O <=> Glycolate + Orthophosphate (R01334, EC 3.1.3.18). Catalysed by phosphoglycolate phosphatase: SULB_1109.
Glycolate + Oxygen <=> Glyoxylate + Hydrogen peroxide (R00475, EC 1.1.3.15). Catalysed by glycolate dehydrogenase FAD-linked subunit: SULB_0938, SULB_2214.
Glyoxylate + L-Glutamate => 2-Oxoglutarate + Glycine. Glycine + 2-Oxoglutarate <=> Glyoxylate + L-Glutamate (R00372, EC 2.6.1.-). Catalysed by 2-aminoadipate transaminase: SULB_1120.
Glyoxylate => Glycine. L-Alanine + Glyoxylate <=> Pyruvate + Glycine (R00369, EC 2.6.1.-). Catalysed by 2-aminoadipate transaminase: SULB_1120.
Glycine => L-Serine. 5,10-Methylenetetrahydrofolate + Glycine + H2O <=> Tetrahydrofolate + L-Serine (R00945, EC 2.1.2.1). Catalysed by glycine hydroxymethyltransferase: SULB_1639.
Glycine => Ammonia. Glycine + Tetrahydrofolate + NAD+ <=> 5,10-Methylenetetrahydrofolate + Ammonia + CO2 + NADH + H+ (R01221, EC 1.4.1.27). Catalysed by glycine cleavage system P protein (glycine dehydrogenase) subunit 1: SULB_1931; glycine cleavage system P protein (glycine dehydrogenase) subunit 2: SULB_1930; dihydrolipoyl dehydrogenase: SULB_0366, SULB_2127, SULB_2390, SULB_2421; glycine cleavage system T protein (aminomethyltransferase): gcvT (SULB_1932); glycine cleavage system H protein: gcvH (SULB_1933), SULB_2068, SULB_2111.
Formate <=> CO2. Formate + NAD+ <=> H+ + CO2 + NADH (R00519, EC 1.17.1.9). Catalysed by formate dehydrogenase major subunit: SULB_0633, SULB_2033.
Glycolate => Glyoxylate. Glycolate + Acceptor <=> Glyoxylate + Reduced acceptor (R00476, EC 1.1.99.14). Catalysed by glycolate dehydrogenase FAD-linked subunit: SULB_0938, SULB_2214.
L-Glutamate => L-Glutamine. ATP + L-Glutamate + Ammonia <=> ADP + Orthophosphate + L-Glutamine (R00253, EC 6.3.1.2). Catalysed by glutamine synthetase: SULB_0238, glnA (SULB_1385).
D-Glycerate => 2-Phospho-D-glycerate. D-Glycerate + ATP <=> 2-Phospho-D-glycerate + ADP (R08572, EC 2.7.1.165). Catalysed by glycerate 2-kinase: SULB_1752.
Acetate => Acetyl-CoA. ATP + Acetate + CoA <=> AMP + Diphosphate + Acetyl-CoA (R00235, EC 6.2.1.1). Catalysed by acetyl-CoA synthetase: SULB_0034, acs (SULB_0660), SULB_2724, SULB_2810.
N-Formylderivatives => Formate. L-Formylkynurenine + H2O <=> Formate + L-Kynurenine (R01959, EC 3.5.1.9). Catalysed by arylformamidase: SULB_0849.

Compounds on the reference map, across all species:
Oxygen; CO2; Ammonia; Pyruvate; Acetyl-CoA; L-Glutamate; 2-Oxoglutarate; Hydrogen peroxide; Acetate; Oxaloacetate; Glycine; Succinate; Glyoxylate; L-Aspartate; Formate; L-Glutamine; L-Serine; Succinyl-CoA; Propanoyl-CoA; Glycerone phosphate; Butanoyl-CoA; (S)-Malate; Citrate; Glycolate; Hydroxypyruvate; 3-Phospho-D-glycerate; Oxalate; D-Glycerate; Glycolaldehyde; Isocitrate; Oxalyl-CoA; Acetoacetyl-CoA; cis-Aconitate; meso-Tartaric acid; 2-Phospho-D-glycerate; (S)-Methylmalonyl-CoA; Formyl-CoA; Crotonoyl-CoA; Pentanoyl-CoA; (R,R)-Tartaric acid; Dihydroxyfumarate; 2-Phosphoglycolate; 4-Hydroxy-2-oxoglutarate; 2-Hydroxy-3-oxopropanoate; D-Ribulose 1,5-bisphosphate; (R)-Methylmalonyl-CoA; Ethylene glycol; Mesaconate; 3-Ethylmalate; 3-Oxalomalate; 3-Propylmalate; Formyl phosphate; 2-Hydroxy-3-oxoadipate; 2-Hydroxy-3-oxosuccinate; trans-2,3-Epoxysuccinate; (R)-3-Hydroxybutanoyl-CoA; L-threo-3-Methylaspartate; L-Malyl-CoA; Iminoaspartate; L-erythro-3-Methylmalyl-CoA; 2-Methylfumaryl-CoA; N-Formylderivatives; (2S)-Ethylmalonyl-CoA; (2S)-Methylsuccinyl-CoA; D-erythro-3-Hydroxyaspartate; (2R)-Ethylmalonyl-CoA; D-Ribulose 1-phosphate

Name of this pathway: Glyoxylate and dicarboxylate metabolism - Saccharolobus solfataricus SARC-B
KEGG pathway ssol00630
Class: Metabolism > Carbohydrate metabolism

Modules complete in this genome:
Propanoyl-CoA metabolism, propanoyl-CoA => succinyl-CoA (M00741)
Glycine cleavage system (M00621)

Related pathways:
Glycolysis / Gluconeogenesis; Citrate cycle (TCA cycle); Pentose phosphate pathway; Ascorbate and aldarate metabolism; Fatty acid degradation; Purine metabolism; Alanine, aspartate and glutamate metabolism; Glycine, serine and threonine metabolism; Cysteine and methionine metabolism; Pyruvate metabolism; Carbon fixation by Calvin cycle; Vitamin B6 metabolism; Nitrogen metabolism
